De Novo Triacylglycerol Biosynthesis TG(18:1(9Z)/20:1(11Z)/24:0) (SMP0090529, PW091549)

Organism: Rattus norvegicus
Category: Metabolic

Description
A triglyceride (TG, triacylglycerol, TAG, or triacylglyceride) is an ester derived from glycerol and three fatty acids. Triglycerides are the main constituents of body fat in humans and other animals, as well as vegetable fat. They are also present in the blood to enable the bidirectional transference of adipose fat and blood glucose from the liver, and are a major component of human skin oils (Wikipedia). De novo biosynthesis of triglycerides is also known as the phosphatidic acid pathway, and it is mainly associated with the liver and adipose tissue. All membrane-localized enzymes are coloured dark green in the image. First, dihydroxyacetone phosphate (or glycerone phosphate) from glycolysis is used by the cytosolic enzyme glycerol-3-phosphate dehydrogenase [NAD(+)] to synthesize sn-glycerol 3-phosphate. Second, the mitochondrial outer membrane enzyme glycerol-3-phosphate acyltransferase esterifies an acyl-group to the sn-1 position of sn-glycerol 3-phosphate to form 1-acyl-sn-glycerol 3-phosphate (lysophosphatidic acid or LPA). The next three steps are localized to the endoplasmic reticulum membrane. The enzyme 1-acyl-sn-glycerol-3-phosphate acyltransferase converts LPA into phosphatidic acid (1,2-diacyl-sn-glycerol 3-phosphate) by esterifying an acyl-group to the sn-2 position of the glycerol backbone. Next, magnesium-dependent phosphatidate phosphatase catalyzes the conversion of phosphatidic acid into diacylglycerol. Last, the enzyme diacylglycerol O-acyltransferase synthesizes triacylglycerol from diacylglycerol and a fatty acyl-CoA.

Proteins
Glycerol-3-phosphate dehydrogenase [NAD(+)] (Gpd1l, D3ZAP9); Glycerol-3-phosphate acyltransferase 2, mitochondrial (Gpat2, D3ZI76); 1-acylglycerol-3-phosphate O-acyltransferase 1; Lipin 2; Diacylglycerol O-acyltransferase 1 (Dgat1, Q9ERM3)

Metabolites
Coenzyme A; DG(18:1(9Z)/20:1(11Z)/0:0); Dihydroxyacetone phosphate; Glycerol 3-phosphate; Gondoyl-CoA; Hydrogen Ion; LPA(18:1(9Z)/0:0); NAD; NADH; Oleoyl-CoA; PA(18:1(9Z)/20:1(11Z)); Phosphate; TG(18:1(9Z)/20:1(11Z)/24:0); Tetracosanoyl-CoA; Water

Reactions
1. NADH + Dihydroxyacetone phosphate + Hydrogen Ion => NAD + Glycerol 3-phosphate; catalysed by Glycerol-3-phosphate dehydrogenase [NAD(+)], cytoplasmic (Gpd1l)
2. Oleoyl-CoA + Glycerol 3-phosphate => Coenzyme A + LPA(18:1(9Z)/0:0); catalysed by Glycerol-3-phosphate acyltransferase 2, mitochondrial (Gpat2)
3. Transport: LPA(18:1(9Z)/0:0) [Mitochondrial Outer Membrane] => LPA(18:1(9Z)/0:0) [Endoplasmic Reticulum Membrane]
4. LPA(18:1(9Z)/0:0) + Gondoyl-CoA => Coenzyme A + PA(18:1(9Z)/20:1(11Z)); catalysed by 1-acylglycerol-3-phosphate O-acyltransferase 1
5. Water + PA(18:1(9Z)/20:1(11Z)) => DG(18:1(9Z)/20:1(11Z)/0:0) + Phosphate; catalysed by Lipin 2
6. Tetracosanoyl-CoA + DG(18:1(9Z)/20:1(11Z)/0:0) => Coenzyme A + TG(18:1(9Z)/20:1(11Z)/24:0); catalysed by Diacylglycerol O-acyltransferase (Dgat1)

Linked pathways
Glycolysis via Dihydroxyacetone phosphate